# Glycerophospholipid metabolism - Pantoea ananatis LMG 5342
KEGG pathway plf00564
Organism: Pantoea ananatis LMG 5342 (Prokaryotes > Bacteria > Enterobacteria > Pantoea)
Projected from a reference pathway through KEGG orthologs, so not all of it need apply to this organism.
Class: Metabolism > Lipid metabolism

Phosphatidylethanolamine (PE) biosynthesis, PA => PS => PE (module M00093, complete in this genome):
1) Phosphatidate => CDP-diacylglycerol. CTP + Phosphatidate <=> Diphosphate + CDP-diacylglycerol (R01799, EC 2.7.7.41). Catalysed by phosphatidate cytidylyltransferase: cdsA (PANA5342_3509).
2) CDP-diacylglycerol => Phosphatidylserine. CDP-diacylglycerol + L-Serine <=> CMP + Phosphatidylserine (R01800, EC 2.7.8.8). Catalysed by CDP-diacylglycerol---serine O-phosphatidyltransferase: pssA (PANA5342_1030).
3) Phosphatidylserine => Phosphatidylethanolamine. Phosphatidylserine <=> Phosphatidylethanolamine + CO2 (R02055, EC 4.1.1.65). Catalysed by phosphatidylserine decarboxylase: psd (PANA5342_0499).

Further reactions:
- 1,2-Diacyl-sn-glycerol => Phosphatidate. ATP + 1,2-Diacyl-sn-glycerol <=> ADP + Phosphatidate (R02240, EC 2.7.1.107). Catalysed by diacylglycerol kinase (ATP): dgkA (PANA5342_4166).
- Phosphatidylcholine => 1-Acyl-sn-glycero-3-phosphocholine. Phosphatidylcholine + H2O <=> 1-Acyl-sn-glycero-3-phosphocholine + Fatty acid (R01315, EC 3.1.1.4). Catalysed by phospholipase A1/A2: pldA (PANA5342_4251).
- Phosphatidylcholine => 2-Acyl-sn-glycero-3-phosphocholine. Phosphatidylcholine + H2O <=> 2-Acyl-sn-glycero-3-phosphocholine + Fatty acid (R01316, EC 3.1.1.32). Catalysed by phospholipase A1/A2: pldA.
- sn-Glycero-3-phosphocholine => sn-Glycerol 3-phosphate + Choline. sn-Glycero-3-phosphocholine + H2O <=> Choline + sn-Glycerol 3-phosphate (R01030, EC 3.1.4.46). Catalysed by glycerophosphoryl diester phosphodiesterase: PANA5342_0261, ggt1 (PANA5342_0332), PANA5342_1344.
- sn-Glycerol 3-phosphate <=> Glycerone phosphate. sn-Glycerol 3-phosphate + NAD+ <=> Glycerone phosphate + NADH + H+ (R00842, EC 1.1.1.94). Catalysed by glycerol-3-phosphate dehydrogenase (NAD(P)+): gpsA (PANA5342_0158).
- 1-Acyl-sn-glycerol 3-phosphate => Phosphatidate. Phosphatidate + CoA <=> 1-Acyl-sn-glycerol 3-phosphate + Acyl-CoA (R02241, EC 2.3.1.51). Catalysed by 1-acyl-sn-glycerol-3-phosphate acyltransferase: plsC (PANA5342_0701).
- sn-Glycerol 3-phosphate <=> Glycerone phosphate. sn-Glycerol 3-phosphate + NADP+ <=> Glycerone phosphate + NADPH + H+ (R00844, EC 1.1.1.94). Catalysed by glycerol-3-phosphate dehydrogenase (NAD(P)+): gpsA.
- sn-Glycerol 3-phosphate <=> Glycerone phosphate. sn-Glycerol 3-phosphate + FAD <=> Glycerone phosphate + FADH2 (R00848, EC 1.1.5.3). Catalysed by glycerol-3-phosphate dehydrogenase: glpD (PANA5342_0349).
- sn-Glycerol 3-phosphate => 1-Acyl-sn-glycerol 3-phosphate. sn-Glycerol 3-phosphate + Acyl-CoA <=> 1-Acyl-sn-glycerol 3-phosphate + CoA (R00851, EC 2.3.1.15). Catalysed by glycerol-3-phosphate O-acyltransferase: plsB (PANA5342_4167).
- sn-Glycerol 3-phosphate => 1-Acyl-sn-glycerol 3-phosphate. Acyl phosphate + sn-Glycerol 3-phosphate <=> 1-Acyl-sn-glycerol 3-phosphate + Orthophosphate (R12241, EC 2.3.1.275). Catalysed by acyl phosphate:glycerol-3-phosphate acyltransferase: ygiH (PANA5342_0672).
- Phosphatidylserine => 2-Acyl-sn-glycero-3-phosphoserine. Phosphatidylserine + H2O <=> 2-Acyl-sn-glycero-3-phosphoserine + Fatty acid (R04034, EC 3.1.1.32). Catalysed by phospholipase A1/A2: pldA.
- Phosphatidylethanolamine => 1-Acyl-sn-glycero-3-phosphoethanolamine. Phosphatidylethanolamine + H2O <=> 1-Acyl-sn-glycero-3-phosphoethanolamine + Fatty acid (R02053, EC 3.1.1.4). Catalysed by phospholipase A1/A2: pldA.
- sn-Glycero-3-phosphoethanolamine => Ethanolamine + sn-Glycerol 3-phosphate. sn-Glycero-3-phosphoethanolamine + H2O <=> Ethanolamine + sn-Glycerol 3-phosphate (R01470, EC 3.1.4.46). Catalysed by glycerophosphoryl diester phosphodiesterase: PANA5342_0261, ggt1, PANA5342_1344.
- Phosphatidylethanolamine => 2-Acyl-sn-glycero-3-phosphoethanolamine. Phosphatidylethanolamine + H2O <=> 2-Acyl-sn-glycero-3-phosphoethanolamine + Fatty acid (R02054, EC 3.1.1.32). Catalysed by phospholipase A1/A2: pldA.
- 2-Acyl-sn-glycero-3-phosphoethanolamine => Phosphatidylethanolamine. Acyl-[acyl-carrier protein] + 2-Acyl-sn-glycero-3-phosphoethanolamine <=> Acyl-carrier protein + Phosphatidylethanolamine (R04864, EC 2.3.1.40). Catalysed by acyl-[acyl-carrier-protein]-phospholipid O-acyltransferase / long-chain-fatty-acid--[acyl-carrier-protein] ligase: aas (PANA5342_3816).
- CDP-diacylglycerol => Phosphatidate. CDP-diacylglycerol + H2O <=> CMP + Phosphatidate (R01797, EC 3.6.1.26). Catalysed by CDP-diacylglycerol pyrophosphatase: cdh (PANA5342_0169), cdh (PANA5342_p10282).
- CDP-diacylglycerol => Phosphatidylglycerophosphate. CDP-diacylglycerol + sn-Glycerol 3-phosphate <=> CMP + Phosphatidylglycerophosphate (R01801, EC 2.7.8.5). Catalysed by CDP-diacylglycerol---glycerol-3-phosphate 3-phosphatidyltransferase: pgsA (PANA5342_2853).
- Phosphatidylglycerophosphate => Phosphatidylglycerol. Phosphatidylglycerophosphate + H2O <=> Phosphatidylglycerol + Orthophosphate (R02029, EC 3.1.3.27). Catalysed by phosphatidylglycerophosphatase A: pgpA (PANA5342_3327); phosphatidylglycerophosphatase B: pgpB (PANA5342_2122); phosphatidylglycerophosphatase C: yfhB (PANA5342_1157).
- Phosphatidylglycerol => Cardiolipin. 2 Phosphatidylglycerol <=> Cardiolipin + Glycerol (R07390, EC 2.7.8.-). Catalysed by cardiolipin synthase A/B: cls (PANA5342_2091), ybhO (PANA5342_3059).
- Phosphatidylglycerol => Cardiolipin. Phosphatidylglycerol + Phosphatidylethanolamine <=> Cardiolipin + Ethanolamine (R11062, EC 2.7.8.-). Catalysed by cardiolipin synthase C: ymdC (PANA5342_2792).

Other genes on the map:
- pldB (PANA5342_4247): lysophospholipase L2 [K01048; EC 3.1.1.5]

Modules complete in this genome:
- Phosphatidylethanolamine (PE) biosynthesis, PA => PS => PE (M00093)
